# Lipopolysaccharide Biosynthesis (SMP0402824)

Organism: Escherichia coli HS
Category: Metabolite Pathway / Metabolic

## Summary
E. coli lipid A is synthesized on the cytoplasmic surface of the inner membrane. Starting with either the fructose 6-phosphate produced by glycolysis and pyruvate dehydrogenase or obtained from the interaction with D-fructose interacting with a mannose PTS permease. Fructose 6-phosphate interacts with L-glutamine through a D-fructose-6-phosphate aminotransferase resulting into a L-glutamic acid and a glucosamine 6-phosphate. The latter compound is isomerized through a phosphoglucosamine mutase resulting a glucosamine 1-phosphate. This compound is acetylated, interacting with acetyl-CoA through a bifunctional protein glmU resulting in a Coenzyme A, hydrogen ion and N-acetyl-glucosamine 1-phosphate. The latter interacts with UTP and hydrogen ion through the bifunctional protein glmU resulting in a pyrophosphate and a UDP-N-acetylglucosamine. UDP-N-acetylglucosamine iinteracts with (3R)-3-hydroxymyristoyl-[acp] through an UDP-N-acetylglucosamine acyltransferase resulting in a holo-[acp] and a UDP-3-O[(3R)-3-hydroxymyristoyl]-N-acetyl-alpha-D-glucosamine. The latter continues and reacts with water through UDP-3-O-acyl-N-acetylglucosamine deacetylase resulting in an acetic acid and UDP-3-O-(3-hydroxymyristoyl)-α-D-glucosamine. The latter compound interacts with (3R)-3-hydroxymyristoyl-[acp] through UDP-3-O-(R-3-hydroxymyristoyl)-glucosamine N-acyltransferase releasing a hydrogen ion, a holo-acp and UDP-2-N,3-O-bis[(3R)-3-hydroxytetradecanoyl]-α-D-glucosamine. The latter compound is hydrolase by interacting with water and a UDP-2,3-diacylglucosamine hydrolase resulting in UMP, hydrogen ion and 2,3-bis[(3R)-3-hydroxymyristoyl]-α-D-glucosaminyl 1-phosphate. The latter interacts with a UDP-2-N,3-O-bis[(3R)-3-hydroxytetradecanoyl]-α-D-glucosamine through a lipid A disaccharide synthase resulting in a release of UDP, hydrogen ion and a lipid A disaccharide. The lipid A disaccharide is phosphorylated by an ATP mediated tetraacyldisaccharide 4'-kinase resulting in the release of hydrogen ion and lipid IVA. A D-ribulose 5-phosphate is isomerized with D-arabinose 5-phosphate isomerase 2 resulting in a D-arabinose 5-phosphate. D-arabinose 5-phosphate interacts with water and phosphoenolpyruvic acid through a 3-deoxy-D-manno-octulosonate 8-phosphate synthase resulting in the release of phosphate and 3-deoxy-D-manno-octulosonate 8-phosphate. This compound interacts with water through a 3-deoxy-D-manno-octulosonate 8-phosphate phosphatase thus releasing a phosphate and a 3-deoxy-D-manno-octulosonate. The latter compound interacts with CTP through a 3-deoxy-D-manno-octulosonate cytidylyltransferase resulting in a pyrophosphate and CMP-3-deoxy-α-D-manno-octulosonate. CMP-3-deoxy-α-D-manno-octulosonate and lipid IVA interact with each other through a KDO transferase resulting in CMP, hydrogen ion and alpha-Kdo-(2-->6)-lipid IVA. The latter compound reacts with CMP-3-deoxy-α-D-manno-octulosonate through a KDO transferase resulting in a CMP, hydrogen ion, and a a-Kdo-(2->4)-a-Kdo-(2->6)-lipid IVA. The latter compound can either react with a palmitoleoyl-acp through a palmitoleoyl acyltransferase resulting in the release of a holo-acyl carriere protein and a Kdo2-palmitoleoyl-lipid IVa which in turn reacts with a myristoyl-acp through a myristoyl-acp dependent acyltransferase resulting in a release of a holo-acp and a Kdo2-lipid A, cold adapted, or it can interact with a dodecanoyl-[acp] lauroyl acyltransferase resulting in a holo-[acp] and a (KDO)2-(lauroyl)-lipid IVA. The latter compound reacts with a myristoyl-[acp] through a myristoyl-acyl carrier protein (ACP)-dependent acyltransferase resulting in a holo-[acp], (KDO)2-lipid A. The latter compound reacts with ADP-L-glycero-beta-D-manno-heptose through ADP-heptose:LPS heptosyltransferase I resulting hydrogen ion, ADP, heptosyl-KDO2-lipid A. The latter compound interacts with ADP-L-glycero-beta-D-manno-heptose through ADP-heptose:LPS heptosyltransferase II resulting in ADP, hydrogen ion and (heptosyl)2-Kdo2-lipid A. The latter compound UDP-glucose interacts with (heptosyl)2-Kdo2-lipid A resulting in UDP, hydrogen ion and glucosyl-(heptosyl)2-Kdo2-lipid A. Glucosyl-(heptosyl)2-Kdo2-lipid A (Escherichia coli) is phosphorylated through an ATP-mediated lipopolysaccharide core heptose (I) kinase resulting in ADP, hydrogen ion and glucosyl-(heptosyl)2-Kdo2-lipid A-phosphate. The latter compound interacts with ADP-L-glycero-beta-D-manno-heptose through a lipopolysaccharide core heptosyl transferase III resulting in ADP, hydrogen ion, and glucosyl-(heptosyl)3-Kdo2-lipid A-phosphate. The latter compound is phosphorylated through an ATP-driven lipopolysaccharide core heptose (II) kinase resulting in ADP, hydrogen ion and glucosyl-(heptosyl)3-Kdo2-lipid A-bisphosphate. The latter compound interacts with UDP-alpha-D-galactose through a UDP-D-galactose:(glucosyl)lipopolysaccharide-1,6-D-galactosyltransferase resulting in a UDP, a hydrogen ion and a galactosyl-glucosyl-(heptosyl)3-Kdo2-lipid A-bisphosphate. The latter compound interacts with UDP-glucose through a (glucosyl)LPS α-1,3-glucosyltransferase resulting in a hydrogen ion, a UDP and galactosyl-(glucosyl)2-(heptosyl)3-Kdo2-lipid A-bisphosphate. This compound then interacts with UDP-glucose through a UDP-glucose:(glucosyl)LPS α-1,2-glucosyltransferase resulting in UDP, a hydrogen ion and galactosyl-(glucosyl)3-(heptosyl)3-Kdo2-lipid A-bisphosphate. This compound then interacts with ADP-L-glycero-beta-D-manno-heptose through a lipopolysaccharide core biosynthesis; heptosyl transferase IV; probably hexose transferase resulting in a Lipid A-core. A lipid A-core is then exported into the periplasmic space by a lipopolysaccharide ABC transporter. The lipid A-core is then flipped to the outer surface of the inner membrane by the ATP-binding cassette (ABC) transporter, MsbA. An additional integral membrane protein, YhjD, has recently been implicated in LPS export across the IM. The smallest LPS derivative that supports viability in E. coli is lipid IVA. However, it requires mutations in either MsbA or YhjD, to suppress the normally lethal consequence of an incomplete lipid A . Recent studies with deletion mutants implicate the periplasmic protein LptA, the cytosolic protein LptB, and the IM proteins LptC, LptF, and LptG in the subsequent transport of nascent LPS to the outer membrane (OM), where the LptD/LptE complex flips LPS to the outer surface.

## References
PMID 2457575